AGORA2 Campylobacter upsaliensis JV21: CoA synthesis
Organism: Campylobacter upsaliensis JV21
11 reactions and 9 genes.

reaction | equation | compartment | EC | gene rule | PMID
ACPS1: acyl-carrier protein synthase | apoprotein + CoA => acyl carrier protein + H+ + adenosine 3,5-bismonophosphate(4-) | cytosol | 2.7.8.7 | 888826.3.peg.1187 | -
MOHMT: 3-methyl-2-oxobutanoate hydroxymethyltransferase | 3-methyl-2-oxobutanoate + H2O + 5,10-Methylenetetrahydrofolate => 2-Dehydropantoate + 5,6,7,8-Tetrahydrofolate | cytosol | 2.1.2.11 | 888826.3.462.peg | -
DPRr: 2 dehydropantoate 2 reductase | 2-Dehydropantoate + H+ + NADPH <=> NADP+ + (R)-Pantoate | cytosol | 1.1.1.169 | 888826.3.peg.358 | -
PANTS: pantothenate synthase | beta-alanine + ATP + (R)-Pantoate => AMP + H+ + (R)-Pantothenate + Diphosphate | cytosol | 6.3.2.1 | 888826.3.463.peg | -
PNTK: Pantothenate Kinase | ATP + (R)-Pantothenate => D-4-Phosphopantothenate + ADP + H+ | cytosol | 2.7.1.33 | 888826.3.645_9.peg | -
PPNCL3: Phosphopantothenate-Cysteine Ligase | D-4-Phosphopantothenate + ATP + L-cysteine => N-((R)-4-Phosphopantothenoyl)-L-cysteine + AMP + H+ + Diphosphate | cytosol | 6.3.2.-, 6.3.2.5 | 888826.3.peg.367 | -
PPCDC: Phosphopantothenoylcysteine Decarboxylase | N-((R)-4-Phosphopantothenoyl)-L-cysteine + H+ => CO2 + Pantetheine 4-phosphate | cytosol | 4.1.1.36 | 888826.3.367.peg | -
PTPAT: Phosphopantetheine Adenylyltransferase (Ec 2.7.7.3) | ATP + H+ + Pantetheine 4-phosphate => Dephospho-CoA + Diphosphate | cytosol | - | 888826.3.1591_15.peg | -
DPCOAK: Dephospho Coenzyme A Kinase | ATP + Dephospho-CoA => ADP + CoA + H+ | cytosol | 2.7.1.24 | 888826.3.1417_12.peg | -
r0578: ATP:Pantothenate 4-Phosphotransferase | ATP + pantetheine <=> ADP + H+ + Pantetheine 4-phosphate | cytosol | 2.7.1.33 | 888826.3.645_9.peg | -
r0671: (R)-4-Phosphopantothenate:L-Cysteine Ligase Ec:6.3.2.5 | D-4-Phosphopantothenate + CTP + L-cysteine => N-((R)-4-Phosphopantothenoyl)-L-cysteine + CMP + H+ + Diphosphate | cytosol | 6.3.2.5 | 888826.3.367.peg | -